One subsystem of E_coli_IAI1 (behzadk/ParaGEM), a genome-scale metabolic model of an organism or community that the file does not name: 8 reactions and 10 genes.
The model file names no subsystems; reactions are grouped by the subsystem or pathway that their identifiers have in BiGG, VMH, KEGG or MetaCyc, so a group may be only a fragment of its pathway.

reaction | equation | compartment | EC | gene rule | PMID
Isocitrate lyase | Isocitrate -> Glyoxylate + Succinate | cytosol | 4.1.3.1 | CAR00985_1 | -
Malate synthase | Acetyl-CoA + Glyoxylate + H2O -> CoA + H+ + L-Malate | cytosol | 2.3.3.9 | CAQ99932_1 or CAR00984_1 | -
Malic enzyme (NAD) | L-Malate + NAD+ -> CO2 + NADH + Pyruvate | cytosol | 1.1.1.39 | CAQ98340_1 | -
Malic enzyme (NADP) | L-Malate + NADP+ -> CO2 + NADPH + Pyruvate | cytosol | 1.1.1.40 | CAQ99351_1 | -
Inorganic diphosphatase | H2O + Diphosphate -> H+ + 2 Phosphate | cytosol | 3.6.1.1 | CAQ99394_1 or CAQ99668_1 or CAR01200_1 | -
Inorganic triphosphatase | H2O + Inorganic triphosphate -> H+ + Phosphate + Diphosphate | cytosol | 3.6.1.25 | CAQ99394_1 or CAQ99668_1 | -
Phosphoenolpyruvate carboxylase | CO2 + H2O + Phosphoenolpyruvate -> H+ + Oxaloacetate + Phosphate | cytosol | 4.1.1.31 | CAR00935_1 | -
Phosphoenolpyruvate carboxykinase | ATP + Oxaloacetate -> ADP + CO2 + Phosphoenolpyruvate | cytosol | 4.1.1.49 | CAR00344_1 | -

Genes: CAR00985_1, CAQ99932_1, CAR00984_1, CAQ98340_1, CAQ99351_1, CAQ99394_1, CAQ99668_1, CAR01200_1, CAR00935_1, CAR00344_1

Subsystem: Anaplerotic Reactions